Lipid Metabolism in an organism or community that the file does not name
Subsystem of W298_S161.asm1 (Gibbons-Lab/2023_cdiff_venturelli), a genome-scale metabolic model of an organism or community that the file does not name. It holds 5 reactions and 2 genes.
The model file names no subsystems; reactions are grouped by the subsystem or pathway that their identifiers have in BiGG, VMH, KEGG or MetaCyc, so a group may be only a fragment of its pathway.

reaction | equation | compartment | EC | gene rule | PMID
GPDDA1_1: Glycerophosphodiester phosphodiesterase (Glycerophosphocholine) | Sn-Glycero-3-phosphocholine + H2O -> Choline + Glycerol 3-phosphate + H+ | extracellular space | - | W298_S161_k141_35_62 | -
GPDDA2_1: Glycerophosphodiester phosphodiesterase (Glycerophosphoethanolamine) | Glycerophosphoglycerol + H2O -> Glycerol 3-phosphate + Glycerol + H+ | extracellular space | - | W298_S161_k141_35_62 | -
GPDDA3_1: Glycerophosphodiester phosphodiesterase (Glycerophosphoserine) | Glycerophosphoserine + H2O -> Glycerol 3-phosphate + H+ + L-Serine | extracellular space | - | W298_S161_k141_35_62 | -
GPDDA4_1: Glycerophosphodiester phosphodiesterase (Glycerophosphoglycerol) | Glycerophosphoglycerol [extracellular space] + H2O [cytosol] -> Glycerol 3-phosphate [cytosol] + Glycerol [cytosol] + H+ [cytosol] | several | - | W298_S161_k141_35_62 | -
NADDPp_1: NAD diphosphatase, peroxisomal | H2O + Nicotinamide adenine dinucleotide <-> AMP + NMN + 2 H+ | cytosol | - | W298_S161_k141_45_132 | -